AGORA2 Enterococcus faecalis X98: Citric acid cycle
Organism: Enterococcus faecalis X98
5 reactions and 7 genes.

1. Citrate Lyase (CITL), EC 4.1.3.6
   Citrate → Acetate + Oxaloacetate  (cytosol)
   Genes: EFOG_RS09375 or EFOG_RS09370 or EFOG_RS09380

2. Malate Dehydrogenase (MDH), EC 1.1.1.299, 1.1.1.37
   L-malate + NAD+ ⇌ H+ + NADH + Oxaloacetate  (cytosol)
   Genes: 565641.4.1278_38.peg

3. ITP oxaloacetate carboxy lyase adding ITP phosphoenolpyruvate forming, irreversible (OAACLi)
   ITP(3-) + Oxaloacetate → CO2 + IDP(3-) + Phosphoenolpyruvate  (cytosol)
   Genes: WP_002359573.1 or EFOG_RS11620

4. fumarate reductase (FRD7), EC 1.3.99.1
   Fumarate + Ubiquinol-8 → Ubiquinone-8 + Succinate  (cytosol)

5. succinate dehydrogenase (SUCD1), EC 1.3.5.2
   FAD + Succinate ⇌ FADH2 + Fumarate  (cytosol)
   Genes: EFOG_RS12075

Genes: EFOG_RS09375, EFOG_RS09370, EFOG_RS09380, 565641.4.1278_38.peg, WP_002359573.1, EFOG_RS11620, EFOG_RS12075